One subsystem of Model Exported from COBRA Toolbox (computer-aided-biotech/iMN22HE), a genome-scale metabolic model of an organism or community that the file does not name: 18 reactions and 18 genes.
The model file names no subsystems; reactions are grouped by the subsystem or pathway that their identifiers have in BiGG, VMH, KEGG or MetaCyc, so a group may be only a fragment of its pathway.

1. Alanyl tRNA synthetase, EC 6.1.1.7
   L-Alanine + ATP + tRNA(Ala) -> L-Alanyl-tRNA(Ala) + AMP + Diphosphate  (cytosol)
   Genes: G_ANME2D_RS12400

2. Arginyl tRNA synthetase, EC 6.1.1.19
   L-Arginine + ATP + tRNA(Arg) -> AMP + L-Arginyl-tRNA(Arg) + Diphosphate  (cytosol)
   Genes: G_ANME2D_RS09120

3. Aspartyl tRNA synthetase, EC 6.1.1.12
   L-Aspartate + ATP + tRNA(Asp) -> AMP + L-Aspartyl-tRNA(Asp) + Diphosphate  (cytosol)
   Genes: G_ANME2D_RS00370

4. Cysteinyl tRNA synthetase, EC 6.1.1.16
   ATP + L-Cysteine + tRNA(Cys) -> AMP + L-Cysteinyl-tRNA(Cys) + Diphosphate  (cytosol)
   Genes: G_ANME2D_RS05045

5. Glycyl tRNA synthetase, EC 6.1.1.14
   ATP + Glycine + tRNA(Gly) -> AMP + Glycyl-tRNA(Gly) + Diphosphate  (cytosol)
   Genes: G_ANME2D_RS00855

6. Histidyl tRNA synthetase, EC 6.1.1.21
   ATP + L-Histidine + tRNA(His) <-> AMP + L-Histidyl-tRNA(His) + Diphosphate  (cytosol)
   Genes: G_ANME2D_RS07310

7. Isoleucyl tRNA synthetase, EC 6.1.1.5
   ATP + L-Isoleucine + tRNA(Ile) -> AMP + L-Isoleucyl-tRNA(Ile) + Diphosphate  (cytosol)
   Genes: G_ANME2D_RS07975

8. Leucyl tRNA synthetase, EC 6.1.1.4
   ATP + L-Leucine + tRNA(Leu) -> AMP + L-Leucyl-tRNA(Leu) + Diphosphate  (cytosol)
   Genes: G_ANME2D_RS07410

9. Lysyl tRNA synthetase, EC 6.1.1.6
   ATP + L-Lysine + tRNA(Lys) -> AMP + L-Lysine-tRNA (Lys) + Diphosphate  (cytosol)
   Genes: G_ANME2D_RS08530

10. Methionyl tRNA synthetase, EC 6.1.1.10
   ATP + L-Methionine + tRNA(Met) -> AMP + L-Methionyl-tRNA (Met) + Diphosphate  (cytosol)
   Genes: G_ANME2D_RS14275

11. Methionyl tRNA formyltransferase, EC 2.1.2.9
   10-Formyltetrahydrofolate + L-Methionyl-tRNA (Met) -> N-Formylmethionyl-tRNA + H+ + 5,6,7,8-Tetrahydrofolate  (cytosol)

12. Phenylalanyl tRNA synthetase, EC 6.1.1.20
   ATP + L-Phenylalanine + tRNA(Phe) -> AMP + L-Phenylalanyl-tRNA(Phe) + Diphosphate  (cytosol)
   Genes: G_ANME2D_RS03710 or G_ANME2D_RS07115

13. Prolyl tRNA synthetase, EC 6.1.1.15
   ATP + L-Proline + tRNA(Pro) -> AMP + Diphosphate + L-Prolyl-tRNA(Pro)  (cytosol)
   Genes: G_ANME2D_RS08645

14. Seryl tRNA synthetase, EC 6.1.1.11
   ATP + L-Serine + tRNA(Ser) -> AMP + Diphosphate + L-Seryl-tRNA(Ser)  (cytosol)
   Genes: G_ANME2D_RS16170

15. Threonyl tRNA synthetase, EC 6.1.1.3
   ATP + L-Threonine + tRNA(Thr) -> AMP + Diphosphate + L-Threonyl-tRNA(Thr)  (cytosol)
   Genes: G_ANME2D_RS08665

16. Tryptophanyl tRNA synthetase, EC 6.1.1.2
   ATP + tRNA(Trp) + L-Tryptophan -> AMP + Diphosphate + L-Tryptophanyl-tRNA(Trp)  (cytosol)
   Genes: G_ANME2D_RS06250

17. tyrosyl tRNA synthetase, EC 6.1.1.1
   ATP + tRNA(Tyr) + L-Tyrosine -> AMP + Diphosphate + L-Tyrosyl-tRNA(Tyr)  (cytosol)
   Genes: G_ANME2D_RS05110

18. Valyl tRNA synthetase, EC 6.1.1.9
   ATP + tRNA(Val) + L-Valine -> AMP + Diphosphate + L-Valyl-tRNA(Val)  (cytosol)
   Genes: G_ANME2D_RS04060

Genes: G_ANME2D_RS12400, G_ANME2D_RS09120, G_ANME2D_RS00370, G_ANME2D_RS05045, G_ANME2D_RS00855, G_ANME2D_RS07310, G_ANME2D_RS07975, G_ANME2D_RS07410, G_ANME2D_RS08530, G_ANME2D_RS14275, G_ANME2D_RS03710, G_ANME2D_RS07115, G_ANME2D_RS08645, G_ANME2D_RS16170, G_ANME2D_RS08665, G_ANME2D_RS06250, G_ANME2D_RS05110, G_ANME2D_RS04060

Subsystem: tRNA charging